EMBL GEMs Mycobacterium houstonense type strain ATCC 49403: Folate Metabolism
Organism: Mycobacterium houstonense type strain ATCC 49403
12 reactions and 13 genes.
The model file names no subsystems; reactions are grouped by the subsystem or pathway that their identifiers have in BiGG, VMH, KEGG or MetaCyc, so a group may be only a fragment of its pathway.

- NADPH + Folate => 7,8-Dihydrofolate + NADP+ in the cytosol. Folate reductase (EC 1.5.1.3), encoded by WP_096866805.1.
- Glycolaldehyde + H2O + NAD+ => Glycolate + 2 H+ + NADH in the cytosol. Glycolaldehyde dehydrogenase (EC 1.2.1.21), encoded by WP_066897942.1 or WP_066899468.1.
- ATP + 2 Amino 4 hydroxy 6 hydroxymethyl 7 8 dihydropteridine => AMP + H+ + 2 Amino 4 hydroxy 6 hydroxymethyl 7 8 dihydropteridine diphosphate in the cytosol. 2-amino-4-hydroxy-6-hydroxymethyldihydropteridine diphosphokinase, encoded by WP_066902391.1.
- 4-Aminobenzoate + 2 Amino 4 hydroxy 6 hydroxymethyl 7 8 dihydropteridine diphosphate => Dihydropteroate + Diphosphate in the cytosol. Dihydropteroate synthase (EC 2.5.1.15), encoded by WP_066898798.1 or WP_096866875.1.
- 5-Formyltetrahydrofolate + H+ => H2O + 5,10-Methenyltetrahydrofolate in the cytosol. Aminomethyltransferase (EC 2.1.2.10), encoded by WP_066897835.1 or WP_096866905.1.
- H2O + 5,10-Methenyltetrahydrofolate <=> 10-Formyltetrahydrofolate + H+ in the cytosol. Methenyltetrahydrofolate cyclohydrolase (EC 3.5.4.9), encoded by WP_066903836.1.
- 10-Formyltetrahydrofolate + H2O => Formate + H+ + 5,6,7,8-Tetrahydrofolate in the cytosol. Formyltetrahydrofolate deformylase (EC 3.5.1.10), encoded by WP_096867179.1.
- Glycine + NAD+ + 5,6,7,8-Tetrahydrofolate => CO2 + 5,10-Methylenetetrahydrofolate + NADH + Ammonium in the cytosol. Glycine Cleavage System (EC 2.1.2.10), encoded by WP_066897649.1.
- 5,10-Methylenetetrahydrofolate + NADP+ <=> 5,10-Methenyltetrahydrofolate + NADPH in the cytosol. Methylenetetrahydrofolate dehydrogenase (NADP) (EC 1.5.1.5), encoded by WP_066903836.1.
- H2O + 5,10-Methenyltetrahydrofolate => 5-Formyltetrahydrofolate + H+ in the cytosol. Tetrahydrofolate aminomethyltransferase (EC 2.1.2.10), encoded by WP_066898921.1.
- 5-Formyltetrahydrofolate + ATP => ADP + 5,10-Methenyltetrahydrofolate + Phosphate in the cytosol. 5 formethyltetrahydrofolate cyclo ligase (EC 6.3.3.2), encoded by WP_096866905.1.
- 5,10-Methylenetetrahydrofolate + NAD+ => 5,10-Methenyltetrahydrofolate + NADH in the cytosol. Methylenetetrahydrofolate dehydrogenase  NAD (EC 1.5.1.15), encoded by WP_066898104.1 or WP_066903836.1.